Lactobacillus_jensenii_269-3_RAST_fbamodel_SEED_model (opencobra/COBRA.papers): Arginine and proline metabolism
Organism: Lactobacillus jensenii
6 reactions and 6 genes.
The model file names no subsystems; reactions are grouped by the subsystem or pathway that their identifiers have in BiGG, VMH, KEGG or MetaCyc, so a group may be only a fragment of its pathway.

1. L-glutamate 5-semialdehyde dehydratase (spontaneous)
   L-Glutamate5-semialdehyde → H2O + H+ + 1-Pyrroline-5-carboxylate  (cytosol_0)
   Genes: unknown gene

2. L-Arginine iminohydrolase, EC 3.5.3.6
   H2O + L-Arginine → NH3 + Citrulline  (cytosol_0)
   Genes: Lactobacillus_jensenii_269-3.RAST.CDS.360

3. N2-Acetyl-L-ornithine amidohydrolase, EC 3.5.1.14, 3.5.1.16
   H2O + N-Acetylornithine ⇌ Acetate + Ornithine  (cytosol_0)
   Genes: Lactobacillus_jensenii_269-3.RAST.CDS.174

4. L ornithine carboxy lyase putrescine forming, EC 4.1.1.17
   Ornithine + H+ → CO2 + Putrescine  (cytosol_0)
   Genes: Lactobacillus_jensenii_269-3.RAST.CDS.569

5. L ornithine ammonia lyase cyclizing L proline forming, EC 4.3.1.12
   Ornithine → NH3 + L-Proline  (cytosol_0)
   Genes: Lactobacillus_jensenii_269-3.RAST.CDS.462

6. Carbamoyl-phosphate:L-ornithine carbamoyltransferase, EC 2.1.3.3
   Ornithine + Carbamoylphosphate → Phosphate + H+ + Citrulline  (cytosol_0)
   Genes: Lactobacillus_jensenii_269-3.RAST.CDS.464 or Lactobacillus_jensenii_269-3.RAST.CDS.358

Genes: Lactobacillus_jensenii_269-3.RAST.CDS.569, Lactobacillus_jensenii_269-3.RAST.CDS.360, Lactobacillus_jensenii_269-3.RAST.CDS.462, Lactobacillus_jensenii_269-3.RAST.CDS.174, Lactobacillus_jensenii_269-3.RAST.CDS.464, Lactobacillus_jensenii_269-3.RAST.CDS.358